219334.4 (emmamglass/ProbioticsAndWomensHealth): Biotin metabolism
Organism: Lacticaseibacillus casei DSM 20011 = JCM 1134 = ATCC 393
4 reactions and 3 genes.
The model file names no subsystems; reactions are grouped by the subsystem or pathway that their identifiers have in BiGG, VMH, KEGG or MetaCyc, so a group may be only a fragment of its pathway.
Identifiers like lrh:LGG_00797 are KEGG genes, often of other species, which seem to stand in for this genome's matching genes.

1. Biotin:CoA ligase (AMP-forming), EC 6.2.1.11, 6.3.4.10, 6.3.4.11
   BIOT + ATP => Biotinyl-5-AMP + PPi  (cytosol)
   Genes: lrh:LGG_00797

2. Biotinyl-5'-AMP:apo-[carboxylase] ligase (AMP-forming), EC 6.3.4.10, 6.3.4.11, 6.3.4.15
   Apo-[carboxylase] + Biotinyl-5-AMP <=> Holo-[carboxylase] + AMP + 2 H+  (cytosol)
   Genes: lrh:LGG_00797

3. S-Adenosyl-L-Methionine:Malonyl-Coa O-Methyltransferase, EC 2.1.1.197
   Malonyl-CoA + S-Adenosyl-L-methionine <=> Malonyl-CoA methyl ester + S-Adenosyl-homocysteine  (cytosol)
   Genes: lpy:FIV34_03475

4. 7,8-Diaminononanoate:carbon-dioxide cyclo-ligase, EC 6.3.3.3
   7-8-Diaminononanoate + ATP + CO2 => Dethiobiotin + ADP + Phosphate + 3 H+  (cytosol)
   Genes: sgl:SG1466